KBase model GCF_900011245.1: Benzoate degradation
Organism: Bradyrhizobium sp.
7 reactions and 17 genes.
The model file names no subsystems; reactions are grouped by the subsystem or pathway that their identifiers have in BiGG, VMH, KEGG or MetaCyc, so a group may be only a fragment of its pathway.

- NADP + (S)-3-Hydroxybutyryl-CoA <-> NADPH + H+ + Acetoacetyl-CoA in the cytosol. (S)-3-Hydroxybutanoyl-CoA:NADP+ oxidoreductase (EC 1.1.1.157), encoded by BN2626_RS15910 and BN2626_RS25950 and BN2626_RS26970.
- O2 + Catechol -> 2 H+ + cis,cis-Muconate in the cytosol. Catechol:oxygen 1,2-oxidoreductase(decyclizing) (EC 1.13.11.1), encoded by BN2626_RS09100 and BN2626_RS35205.
- O2 + Protocatechuate -> 2 H+ + 3-Carboxy-cis,cis-muconate in the cytosol. Protocatechuate:oxygen 3,4-oxidoreductase (decyclizing) (EC 1.13.11.3), encoded by (BN2626_RS35195 and BN2626_RS12725) or (BN2626_RS12730 and BN2626_RS35200).
- 4-Carboxymuconolactone <-> H+ + 3-Carboxy-cis,cis-muconate in the cytosol. 2-Carboxy-2,5-dihydro-5-oxofuran-2-acetate lyase (decyclizing) (EC 5.5.1.2), encoded by BN2626_RS19705 and BN2626_RS07375 and BN2626_RS29055.
- H+ + 4-Carboxymuconolactone -> CO2 + 3-oxoadipate-enol-lactone in the cytosol. 4-Carboxymuconolactone carboxy-lyase (EC 4.1.1.44), encoded by BN2626_RS15855 and BN2626_RS33595.
- H2O + 3-oxoadipate-enol-lactone -> H+ + 3-Oxoadipate in the cytosol. 4-Carboxymethylbut-3-en-4-olide enol-lactonohydrolase (EC 3.1.1.24), encoded by BN2626_RS25525 and BN2626_RS29045.
- 2-Hydroxymuconate -> 4-Oxalocrotonate in the cytosol. 4-oxalocrotonate tautomerase (EC 5.3.2.-, 5.3.2.6), encoded by BN2626_RS14450.